Cardiolipin Biosynthesis CL(20:3(11Z,14Z,17Z)/18:2(9Z,12Z)/22:5(4Z,7Z,10Z,13Z,16Z)/20:5(5Z,8Z,11Z,14Z,17Z)) (SMP0704003)

Organism: Rattus norvegicus
Category: Metabolite Pathway / Metabolic

Description:
Cardiolipin (CL) is an important component of the inner mitochondrial membrane where it constitutes about 20% of the total lipid composition. It is essential for the optimal function of numerous enzymes that are involved in mitochondrial energy metabolism (Wikipedia). Cardiolipin biosynthesis occurs mainly in the mitochondria, but there also exists an alternative synthesis route for CDP-diacylglycerol that takes place in the endoplasmic reticulum. This second route may supplement this pathway. All membrane-localized enzymes are coloured dark green in the image. First, dihydroxyacetone phosphate (or glycerone phosphate) from glycolysis is used by the cytosolic enzyme glycerol-3-phosphate dehydrogenase [NAD(+)] to synthesize sn-glycerol 3-phosphate. Second, the mitochondrial outer membrane enzyme glycerol-3-phosphate acyltransferase esterifies an acyl-group to the sn-1 position of sn-glycerol 3-phosphate to form 1-acyl-sn-glycerol 3-phosphate (lysophosphatidic acid or LPA). Third, the enzyme 1-acyl-sn-glycerol-3-phosphate acyltransferase converts LPA into phosphatidic acid (PA or 1,2-diacyl-sn-glycerol 3-phosphate) by esterifying an acyl-group to the sn-2 position of the glycerol backbone. PA is then transferred to the inner mitochondrial membrane to continue cardiolipin synthesis. Fourth, magnesium-dependent phosphatidate cytidylyltransferase catalyzes the conversion of PA into CDP-diacylglycerol. Fifth, CDP-diacylglycerol--glycerol-3-phosphate 3-phosphatidyltransferase synthesizes phosphatidylglycerophosphate (PGP). Sixth, phosphatidylglycerophosphatase and protein-tyrosine phosphatase dephosphorylates PGP to form phosphatidylglycerol (PG). Last, cardiolipin synthase catalyzes the synthesis of cardiolipin by transferring a phosphatidyl group from a second CDP-diacylglycerol to PG. It requires a divalent metal cation cofactor.

References:
PMID 15057822, PMID 22673903, PMID 15489334, PMID 15632090